One subsystem of Path2Models BMID000000141229, a genome-scale metabolic model of Xylella fastidiosa (strain M12): 21 reactions and 31 genes.
The model assigns no subsystems; reactions are grouped by the KEGG pathway of their KEGG reaction, so a group may be only a fragment of its pathway. Arrows are two-way because the pipeline did not curate directions.

1. D-fructose-1,6-bisphosphate D-glyceraldehyde-3-phosphate-lyase (glycerone-phosphate-forming), EC 4.1.2.13
   D-fructofuranose 1,6-bisphosphate(4-) <=> D-glyceraldehyde 3-phosphate + glycerone phosphate  (intracellular)
   Genes: Xfasm12_2023 or MetaCyc_GH0D_2064_MONOMER
   KEGG R01068, R01070

2. ATP:D-fructose-6-phosphate 1-phosphotransferase, EC 2.7.1.11
   H(+) + D-fructofuranose 1,6-bisphosphate(4-) + ADP <=> ATP + beta-D-fructofuranose 6-phosphate(2-)  (intracellular)
   Genes: Xfasm12_0239 or MetaCyc_GH0D_254_MONOMER
   KEGG R00756, R04779

3. D-Fructose-1,6-bisphosphate 1-phosphohydrolase, EC 3.1.3.11
   H2O + D-fructofuranose 1,6-bisphosphate(4-) <=> beta-D-fructofuranose 6-phosphate(2-) + phosphate  (intracellular)
   Genes: Xfasm12_0239
   KEGG R00762, R04780

4. (S)-malate:NAD+ oxidoreductase, EC 1.1.1.299, 1.1.1.37, 1.1.1.38
   H(+) + NADH(2-) + oxaloacetate <=> NAD(+) + (S)-malate  (intracellular)
   Genes: Xfasm12_0550 or MetaCyc_GH0D_577_MONOMER
   KEGG R00342

5. 3-Phospho-D-glycerate:NAD+ 2-oxidoreductase, EC 1.1.1.95
   H(+) + NADH(2-) + 3-phospho-hydroxypyruvate <=> 3-phospho-D-glycerate + NAD(+)  (intracellular)
   Genes: Xfasm12_1407 or MetaCyc_GH0D_1441_MONOMER
   KEGG R01513

6. 2-Phospho-D-glycerate 2,3-phosphomutase, EC 5.4.2.1, 5.4.2.4
   3-phospho-D-glycerate <=> 2-phospho-D-glycerate  (intracellular)
   Genes: Xfasm12_1072 or Xfasm12_1079 or MetaCyc_GH0D_1107_MONOMER or MetaCyc_GH0D_1100_MONOMER
   KEGG R01518

7. 2-phospho-D-glycerate hydro-lyase (phosphoenolpyruvate-forming), EC 4.2.1.11
   H2O + phosphoenolpyruvate <=> 2-phospho-D-glycerate  (intracellular)
   Genes: Xfasm12_0616 or MetaCyc_GH0D_644_MONOMER
   KEGG R00658

8. methanol:NAD+ oxidoreductase, EC 1.1.1.244
   H(+) + NADH(2-) + formaldehyde <=> methanol + NAD(+)  (intracellular)
   Genes: Xfasm12_1432
   KEGG R00605

9. Methanol:oxygen oxidereductase, EC 1.1.3.13
   hydrogen peroxide + formaldehyde <=> methanol + dioxygen  (intracellular)
   Genes: Xfasm12_1432
   KEGG R00608

10. methanol:ferricytochrome-c oxidoreductase, EC 1.1.2.7
   2 H(+) + 2 ferrocytochrome c + formaldehyde <=> methanol + 2 ferricytochrome c  (intracellular)
   Genes: Xfasm12_1432
   KEGG R01146

11. 3-Phosphoserine:2-oxoglutarate aminotransferase, EC 2.6.1.52
   2-oxoglutarate + O-phospho-L-serine <=> 3-phospho-hydroxypyruvate + L-glutamate  (intracellular)
   Genes: Xfasm12_1498 or MetaCyc_GH0D_1532_MONOMER
   KEGG R04173

12. S-(hydroxymethyl)glutathione synthase, EC 4.4.1.22
   formaldehyde + glutathione <=> S-(hydroxymethyl)glutathione(1-)  (intracellular)
   KEGG R06982

13. ATP:acetate phosphotransferase, EC 2.7.2.1, 2.7.2.15
   acetyl phosphate(2-) + ADP <=> acetate + ATP  (intracellular)
   Genes: MetaCyc_GH0D_2273_MONOMER
   KEGG R00315

14. Acetate:CoA ligase (AMP-forming), EC 6.2.1.1
   diphosphate(3-) + AMP + acetyl-CoA(4-) <=> CoA + acetate + ATP  (intracellular)
   Genes: Xfasm12_1451 or MetaCyc_GH0D_1485_MONOMER
   KEGG R00235

15. acetyl-CoA:phosphate acetyltransferase, EC 2.3.1.8
   CoA + acetyl phosphate(2-) <=> acetyl-CoA(4-) + phosphate  (intracellular)
   Genes: MetaCyc_GH0D_312_MONOMER
   KEGG R00230

16. pyruvate:ferredoxin 2-oxidoreductase (CoA-acetylating), EC 1.2.7.-, 1.2.7.1
   H(+) + CO(2) + reduced ferredoxin + acetyl-CoA(4-) <=> CoA + oxidized ferredoxin + pyruvate  (intracellular)
   Genes: Xfasm12_0886 or Xfasm12_1647 or Xfasm12_1980 or Xfasm12_1981
   KEGG R01196

17. ATP:pyruvate,water phosphotransferase, EC 2.7.9.2
   H2O + pyruvate + ATP <=> 2 H(+) + AMP + phosphoenolpyruvate + phosphate  (intracellular)
   Genes: Xfasm12_0593 or Xfasm12_2025 or MetaCyc_GH0D_621_MONOMER
   KEGG R00199

18. O-phospho-L-serine phosphohydrolase, EC 3.1.3.2, 3.1.3.26, 3.1.3.3, 3.1.3.8
   H2O + O-phospho-L-serine <=> L-serine + phosphate  (intracellular)
   KEGG R00582

19. 5,10-Methylenetetrahydrofolate:glycine hydroxymethyltransferase, EC 2.1.2.1
   (6R)-5,10-methylenetetrahydrofolate + H2O + glycine <=> L-serine + (6S)-5,6,7,8-tetrahydrofolate  (intracellular)
   Genes: Xfasm12_1912 or Xfasm12_0155 or MetaCyc_GH0D_1952_MONOMER
   KEGG R00945

20. 5,10-methylenetetrahydromethanopterin:glycine hydroxymethyltransferase, EC 2.1.2.-, 2.1.2.1
   H2O + glycine + 5,10-methylenetetrahydromethanopterin(3-) <=> L-serine + 5,6,7,8-tetrahydromethanopterin(3-)  (intracellular)
   Genes: Xfasm12_1912
   KEGG R09099

21. L-Serine:glyoxylate aminotransferase, EC 2.6.1.45
   L-serine + glyoxylate <=> glycine + 3-hydroxypyruvate  (intracellular)
   Genes: Xfasm12_1912
   KEGG R00588

Genes: Xfasm12_2023, MetaCyc_GH0D_2064_MONOMER, Xfasm12_0616, MetaCyc_GH0D_644_MONOMER, Xfasm12_1072, Xfasm12_1079, MetaCyc_GH0D_1107_MONOMER, MetaCyc_GH0D_1100_MONOMER, Xfasm12_0239, MetaCyc_GH0D_254_MONOMER, Xfasm12_1451, MetaCyc_GH0D_1485_MONOMER, Xfasm12_0550, MetaCyc_GH0D_577_MONOMER, Xfasm12_1407, MetaCyc_GH0D_1441_MONOMER, Xfasm12_1498, MetaCyc_GH0D_1532_MONOMER, Xfasm12_1912, Xfasm12_0155, MetaCyc_GH0D_1952_MONOMER, Xfasm12_0593, Xfasm12_2025, MetaCyc_GH0D_621_MONOMER, Xfasm12_1432, Xfasm12_0886, Xfasm12_1647, Xfasm12_1980, Xfasm12_1981, MetaCyc_GH0D_2273_MONOMER, MetaCyc_GH0D_312_MONOMER

Subsystem: Methane metabolism